Inorganic Ion Transport and Metabolism in Escherichia coli str. K-12 substr. MG1655
Subsystem of OSuccModel (HelgeMonsson/MasterThesis), a genome-scale metabolic model of Escherichia coli str. K-12 substr. MG1655. It holds 118 reactions and 86 genes.
The model file names no subsystems; reactions are grouped by the subsystem or pathway that their identifiers have in BiGG, VMH, KEGG or MetaCyc, so a group may be only a fragment of its pathway.

- Silver [cytosol] + H+ [extracellular space] => Silver [extracellular space] + H+ [cytosol]. Silver transport out via proton antiport, encoded by cusC [b0572] and cusB [b0574] and cusF [b0573] and cusA [b0575].
- Acetyl-CoA + Aminomethylphosphonate => 2-N-acetamidomethylphosphonate + CoA in the cytosol. Aminoalkylphosphonate N-acetyltransferase, encoded by phnO [b4093].
- 2 Aerobactin + FADH2 => 2 Aerobactin minus Fe3 + FAD + 2 Fe2+ + 2 H+ in the cytosol. Aerobactin reductase, no gene assigned.
- Aerobactin minus Fe3 [cytosol] + H+ [periplasm] => Aerobactin minus Fe3 [periplasm] + H+ [cytosol]. Aerobactin secretion (to periplasm), no gene assigned.
- Fe2+ [cytosol] + H+ [periplasm] => Fe2+ [periplasm] + H+ [cytosol]. Iron (Fe+2) transport out via proton antiport (periplasm), encoded by fieF [b3915].
- ATP [cytosol] + Fe2+ [periplasm] + H2O [cytosol] => ADP [cytosol] + Fe2+ [cytosol] + H+ [cytosol] + Phosphate [cytosol]. Iron (II) transport via ABC system (periplasm), encoded by feoB [b3409].
- Fe2+ [periplasm] + H+ [periplasm] => Fe2+ [cytosol] + H+ [cytosol]. Iron (II) transport in via proton symport (periplasm), encoded by mntH [b2392].
- Fe2+ [periplasm] => Fe2+ [cytosol]. Iron (+2) transport in via permease (no H+), encoded by zupT [b3040].
- 4 Fe2+ + 4 H+ + O2 => 4 Fe3+ + 2 H2O in the periplasm. Ferroxidase (EC 1.16.3.1), encoded by cueO [b0123] or bfr [b3336].
- ATP [cytosol] + Fe3+ [periplasm] + H2O [cytosol] => ADP [cytosol] + Fe3+ [cytosol] + H+ [cytosol] + Phosphate [cytosol]. Iron (III) transport via ABC system (periplasm to cytoplasm) (EC 3.6.3.30), no gene assigned.
- 2 Aerobactin + Reduced FMN => 2 Aerobactin minus Fe3 + 2 Fe2+ + FMN + 2 H+ in the cytosol. Aerobactin reductase, no gene assigned.
- 2 Aerobactin + Reduced riboflavin => 2 Aerobactin minus Fe3 + 2 Fe2+ + 2 H+ + Riboflavin in the cytosol. Aerobactin reductase, no gene assigned.
- Aerobactin minus Fe3 + Fe3+ => Aerobactin in the extracellular space. Aerobactin Fe-loading reaction (spontaneous), spontaneous (no gene).
- Calcium [cytosol] + H+ [periplasm] => Calcium [periplasm] + H+ [cytosol]. Calcium (Ca+2) transport out via proton antiport (periplasm), encoded by chaA [b1216].
- Calcium [cytosol] + Sodium [periplasm] <=> Calcium [periplasm] + Sodium [cytosol]. Calcium / sodium antiporter (1:1), encoded by yrbG [b3196].
- 2 Chloride [periplasm] + H+ [cytosol] => 2 Chloride [cytosol] + H+ [periplasm]. Chloride transport out via proton antiport (2:1) (periplasm), encoded by clcA [b0155].
- Chloride [periplasm] => Chloride [cytosol]. Chloride ion transport in via diffusion (periplasm), encoded by clcB [b1592].
- 2 Coprogen + FADH2 => 2 Coprogen unloaded (no Fe(III)) + FAD + 2 Fe2+ + 2 H+ in the cytosol. Coprogen(Fe(III)) reductase, no gene assigned.
- Coprogen unloaded (no Fe(III)) [cytosol] + H+ [periplasm] => Coprogen unloaded (no Fe(III)) [periplasm] + H+ [cytosol]. Coprogen unloaded secretion, no gene assigned.
- Coprogen unloaded (no Fe(III)) [periplasm] + H+ [periplasm] => Coprogen unloaded (no Fe(III)) [extracellular space] + H+ [cytosol]. Coprogen unloaded secretion (extracellular), no gene assigned.
- Coprogen unloaded (no Fe(III)) + Fe3+ => Coprogen in the extracellular space. Coprogen Fe-loading reaction (spontaneaous), spontaneous (no gene).
- 2 Coprogen + Reduced FMN => 2 Coprogen unloaded (no Fe(III)) + 2 Fe2+ + FMN + 2 H+ in the cytosol. Coprogen(Fe(III)) reductase, no gene assigned.
- 2 Coprogen + Reduced riboflavin => 2 Coprogen unloaded (no Fe(III)) + 2 Fe2+ + 2 H+ + Riboflavin in the cytosol. Coprogen(Fe(III)) reductase, no gene assigned.
- ATP [cytosol] + Cu+ [cytosol] + H2O [cytosol] => ADP [cytosol] + Cu+ [periplasm] + H+ [cytosol] + Phosphate [cytosol]. Copper (Cu +1) ABC transporter (periplasm) (EC 3.6.3.54), encoded by copA [b0484].
- 4 Cu+ + 4 H+ + O2 => 4 Copper + 2 H2O in the periplasm. Cuprous Oxidase (Cu+1) (EC 1.16.3), encoded by cueO [b0123].
- Copper [periplasm] => Copper [cytosol]. Copper transport in via permease (no H+), encoded by zupT [b3040].
- ATP [cytosol] + Copper [cytosol] + H2O [cytosol] => ADP [cytosol] + Copper [periplasm] + H+ [cytosol] + Phosphate [cytosol]. Copper (Cu+2) ABC transporter (periplasm) (EC 3.6.3, 3.6.3.4), encoded by zntA [b3469].
- Hydrogen cyanide + Thiosulfate => H+ + Sulfite + Thiocyanate in the periplasm. Cyanide sulfurtransferase (periplasmic) (EC 2.8.1.1), encoded by pspE [b1308].
- ATP [cytosol] + 2-3-dihydroxybenzoylserine trimer-Fe-III [periplasm] + H2O [cytosol] => ADP [cytosol] + 2-3-dihydroxybenzoylserine trimer-Fe-III [cytosol] + H+ [cytosol] + Phosphate [cytosol]. 23dhbsz3 Fe III transport via ABC system periplasm, encoded by fepC [b0588] and fepG [b0589] and fepD [b0590] and fepB [b0592].
- 2 2-3-dihydroxybenzoylserine trimer-Fe-III + NADPH => 2 2-3-dihydroxybenzoylserine trimer + 2 Fe2+ + 3 H+ + NADP+ in the cytosol. Fe(III)-(2,3-dihydroxybenzoylserine)3 reductase via NADPH, encoded by nfeF [b3070].
- Reduced FMN + Isethionic acid + O2 => FMN + Glycolaldehyde + H2O + H+ + Sulfite in the cytosol. FMNH2-dependent monooxygenase (EC 1.14.14.5), encoded by ssuD [b0935].
- Reduced FMN + Methanesulfonate + O2 => Formaldehyde + FMN + H2O + H+ + Sulfite in the cytosol. FMNH2-dependent monooxygenase (methanesulfonate) (EC 1.14.14.34, 1.14.14.5, 1.14.14.), encoded by ssuD [b0935].
- Ethanesulfonate + Reduced FMN + O2 => Acetaldehyde + FMN + H2O + H+ + Sulfite in the cytosol. FMNH2-dependent monooxygenase (ethanesulfonate), encoded by ssuD [b0935].
- Butanesulfonate + Reduced FMN + O2 => Butanal + FMN + H2O + H+ + Sulfite in the cytosol. FMNH2-dependent monooxygenase (butanesulfonate) (EC 1.14.14.5), encoded by ssuD [b0935].
- Reduced FMN + O2 + Sulfoacetate => FMN + Glyoxylate + H2O + H+ + Sulfite in the cytosol. FMNH2-dependent monooxygenase (sulfoacetate), encoded by ssuD [b0935].
- 2 Fe(III)dicitrate + NADPH => 4 Citrate + 2 Fe2+ + H+ + NADP+ in the cytosol. Ferric-dicitrate reductase via nadph, encoded by nfeF [b3070].
- ATP [cytosol] + Fe(III)dicitrate [periplasm] + H2O [cytosol] => ADP [cytosol] + 2 Citrate [cytosol] + Fe3+ [cytosol] + H+ [cytosol] + Phosphate [cytosol]. Iron transport from ferric-dicitrate via ABC system (periplasm), encoded by fecE [b4287] and fecD [b4288] and fecC [b4289] and fecB [b4290].
- 2 Citrate + Fe3+ => Fe(III)dicitrate in the extracellular space. Dicitrate Fe(III) binding (spontaneous), spontaneous (no gene).
- ATP [cytosol] + Fe(III)hydroxamate [periplasm] + H2O [cytosol] => ADP [cytosol] + Fe(III)hydroxamate [cytosol] + H+ [cytosol] + Phosphate [cytosol]. Ferric-dicitrate transport via ABC system (periplasm), encoded by fhuC [b0151] and fhuD [b0152] and fhuB [b0153].
- FADH2 + 2 Fe(III)hydroxamate => FAD + 2 Fe2+ + 2 Fe(III)hydoxamate, unloaded + 2 H+ in the cytosol. Fe(III)hydroxamate reductase, no gene assigned.
- Fe(III)hydoxamate, unloaded [cytosol] + H+ [periplasm] => Fe(III)hydoxamate, unloaded [periplasm] + H+ [cytosol]. Fe(III)hydroxamate unloaded secretion, no gene assigned.
- Fe(III)hydoxamate, unloaded [periplasm] + H+ [periplasm] => Fe(III)hydoxamate, unloaded [extracellular space] + H+ [cytosol]. Fe(III)hydroxamate unloaded secretion (extracellular), no gene assigned.
- Fe3+ + Fe(III)hydoxamate, unloaded => Fe(III)hydroxamate in the extracellular space. Fe(III) hydroxamate Fe-loading reaction (spontaneaous), spontaneous (no gene).
- 2 Fe(III)hydroxamate + Reduced FMN => 2 Fe2+ + 2 Fe(III)hydoxamate, unloaded + FMN + 2 H+ in the cytosol. Fe(III)hydroxamate reductase, no gene assigned.
- 2 Fe(III)hydroxamate + Reduced riboflavin => 2 Fe2+ + 2 Fe(III)hydoxamate, unloaded + 2 H+ + Riboflavin in the cytosol. Fe(III)hydroxamate reductase, no gene assigned.
- ATP [cytosol] + Ferrichrome [periplasm] + H2O [cytosol] => ADP [cytosol] + Ferrichrome [cytosol] + H+ [cytosol] + Phosphate [cytosol]. Ferrichrome transport via ABC system (periplasm) (EC 3.6.3.34), encoded by fhuB [b0153] and fhuD [b0152] and fhuC [b0151].
- FADH2 + 2 Ferrichrome => FAD + 2 Fe2+ + 2 Ferrichrome minus Fe(III) + 2 H+ in the cytosol. Ferrichrome reductase, no gene assigned.
- Ferrichrome minus Fe(III) [cytosol] + H+ [periplasm] => Ferrichrome minus Fe(III) [periplasm] + H+ [cytosol]. Ferrichrome (minus Fe) secretion (to periplasm), no gene assigned.
- Ferrichrome minus Fe(III) [periplasm] + H+ [periplasm] => Ferrichrome minus Fe(III) [extracellular space] + H+ [cytosol]. Ferrichrome (minus Fe) secretion (to extracellular), no gene assigned.
- Fe3+ + Ferrichrome minus Fe(III) => Ferrichrome in the extracellular space. Ferrichrome Fe(III)-loading reaction (spontaneous), spontaneous (no gene).
- 2 Ferrichrome + Reduced FMN => 2 Fe2+ + 2 Ferrichrome minus Fe(III) + FMN + 2 H+ in the cytosol. Ferrichrome reductase, no gene assigned.
- 2 Ferrichrome + Reduced riboflavin => 2 Fe2+ + 2 Ferrichrome minus Fe(III) + 2 H+ + Riboflavin in the cytosol. Ferrichrome reductase, no gene assigned.
- ATP [cytosol] + Fe-enterobactin [periplasm] + H2O [cytosol] => ADP [cytosol] + Fe-enterobactin [cytosol] + H+ [cytosol] + Phosphate [cytosol]. Fe-enterobactin transport via ABC system (periplasm) (EC 3.6.3.34), encoded by fepG [b0589] and fepB [b0592] and fepD [b0590] and fepC [b0588].
- Fe-enterobactin + H2O => 2-3-dihydroxybenzoylserine trimer-Fe-III in the cytosol. Enterochelin Esterase (Fe containing), encoded by fes [b0585].
- FADH2 + 2 Fe-enterobactin => 2 Enterochelin + FAD + 2 Fe2+ + 2 H+ in the cytosol. Fe-enterobactin reduction (Fe(III)-unloading), no gene assigned.
- Enterochelin + 3 H2O => 3 2,3-dihydroxybenzoylserine + 3 H+ in the cytosol. Enterochelin Esterase (EC 3.1.1), encoded by fes [b0585].
- 2 Fe-enterobactin + Reduced FMN => 2 Enterochelin + 2 Fe2+ + FMN + 2 H+ in the cytosol. Fe-enterobactin reduction (Fe(III)-unloading), no gene assigned.
- 2 Fe-enterobactin + Reduced riboflavin => 2 Enterochelin + 2 Fe2+ + 2 H+ + Riboflavin in the cytosol. Fe-enterobactin reduction (Fe(III)-unloading), no gene assigned.
- 2 Fe-enterobactin + NADPH => 2 Enterochelin + 2 Fe2+ + H+ + NADP+ in the cytosol. Fe-enterobactin reduction via nadph, encoded by nfeF [b3070].
- Enterochelin [periplasm] + H+ [periplasm] => Enterochelin [extracellular space] + H+ [cytosol]. Enterochelin transport (secretion periplasm), encoded by tolC [b3035].
- Enterochelin + Fe3+ => Fe-enterobactin in the extracellular space. Enterobactin Fe(III) binding (spontaneous), spontaneous (no gene).
- ATP [cytosol] + Generic ferrioxamine-Fe-III [periplasm] + H2O [cytosol] => ADP [cytosol] + Generic ferrioxamine-Fe-III [cytosol] + H+ [cytosol] + Phosphate [cytosol]. Ferroxamine transport via ABC system (periplasm), encoded by fhuD [b0152] and fhuB [b0153] and fhuC [b0151].
- FADH2 + 2 Generic ferrioxamine-Fe-III => FAD + 2 Fe2+ + 2 Ferroxamine minus Fe(3) + 2 H+ in the cytosol. Ferroxamine reductase, encoded by fhuF [b4367].
- Ferroxamine minus Fe(3) [cytosol] + H+ [periplasm] => Ferroxamine minus Fe(3) [periplasm] + H+ [cytosol]. Ferroxamine (minus Fe3) secretion (to periplasm), no gene assigned.
- Ferroxamine minus Fe(3) [periplasm] + H+ [periplasm] => Ferroxamine minus Fe(3) [extracellular space] + H+ [cytosol]. Ferroxamine (minus Fe3) secretion (to extracellular), no gene assigned.
- Fe3+ + Ferroxamine minus Fe(3) => Generic ferrioxamine-Fe-III in the extracellular space. Ferroxamine Fe3-loading reaction (spontaneous), spontaneous (no gene).
- 2 Generic ferrioxamine-Fe-III + Reduced FMN => 2 Fe2+ + 2 Ferroxamine minus Fe(3) + FMN + 2 H+ in the cytosol. Ferroxamine reductase, encoded by fhuF [b4367].
- 2 Generic ferrioxamine-Fe-III + Reduced riboflavin => 2 Fe2+ + 2 Ferroxamine minus Fe(3) + 2 H+ + Riboflavin in the cytosol. Ferroxamine reductase, encoded by fhuF [b4367].
- Hydrogen sulfide + 2 O2 => 2 H+ + Sulfate in the cytosol. Hydrogen sulfide oxidation, no gene assigned.
- ATP [cytosol] + H2O [cytosol] + Mercury charged 2 [cytosol] => ADP [cytosol] + H+ [cytosol] + Mercury charged 2 [periplasm] + Phosphate [cytosol]. Mercury (Hg+2) ABC transporter (periplasm), encoded by zntA [b3469].
- H+ [periplasm] + Mercury charged 2 [cytosol] => H+ [cytosol] + Mercury charged 2 [periplasm]. Mercury (Hg+2) transport out via proton antiport (periplasm), encoded by fieF [b3915].
- 2 H+ [cytosol] + Magnesium [periplasm] <=> 2 H+ [periplasm] + Magnesium [cytosol]. Magnesium (Mg+2) transport in/out via proton antiport (periplasm), no gene assigned.
- Magnesium [periplasm] => Magnesium [cytosol]. Magnesium (+2) transport in via diffusion, encoded by corA [b3816].
- ATP [cytosol] + H2O [cytosol] + Magnesium [periplasm] => ADP [cytosol] + H+ [cytosol] + Magnesium [cytosol] + Phosphate [cytosol]. Magnesium (Mg+2) ABC transporter (ubtake, periplasm) (EC 3.6.3.2), encoded by mgtA [b4242].
- ATP [cytosol] + H2O [cytosol] + Molybdate [periplasm] => ADP [cytosol] + H+ [cytosol] + Molybdate [cytosol] + Phosphate [cytosol]. Molybdate transport via ABC system (periplasm) (EC 3.6.3.29), encoded by (modB [b0764] and modC [b0765] and modA [b0763]) or (cysA [b2422] and cysW [b2423] and cysU [b2424] and sbp [b3917]) or (cysP [b2425] and cysA [b2422] and cysW [b2423] and cysU [b2424]).
- Nitrous oxide [periplasm] <=> Nitrous oxide [cytosol]. Nitrious oxide transport (diffusion), spontaneous (no gene).
- 3 H+ [periplasm] + 2 Sodium [cytosol] => 3 H+ [cytosol] + 2 Sodium [periplasm]. Sodium proton antiporter (H:NA is 1.5) (periplasm), encoded by nhaB [b1186].
- 2 H+ [periplasm] + Sodium [cytosol] => 2 H+ [cytosol] + Sodium [periplasm]. Sodium proton antiporter (H:NA is 2) (periplasm), encoded by nhaA [b0019].
- H+ [periplasm] + Sodium [cytosol] => H+ [cytosol] + Sodium [periplasm]. Sodium transport out via proton antiport (cytoplasm to periplasm), encoded by mdfA [b0842] or chaA [b1216].
- Ammonium [periplasm] <=> Ammonium [cytosol]. Ammonia reversible transport (periplasm), encoded by amtB [b0451] (can also be spontaneous).
- Nitric oxide [periplasm] <=> Nitric oxide [cytosol]. NO transport (diffusion), spontaneous (no gene).
- O2 [periplasm] <=> O2 [cytosol]. O2 transport via diffusion (periplasm), spontaneous (no gene).
- H+ [periplasm] + Phosphate [periplasm] => H+ [cytosol] + Phosphate [cytosol]. Phosphate reversible transport via symport (periplasm), encoded by pitA [b3493] or pitB [b2987].
- Phosphate [cytosol] => Phosphate [periplasm]. Phosphate export via facillated diffusion (periplasm), encoded by yjbB [b4020].
- ATP [cytosol] + H2O [cytosol] + Phosphate [periplasm] => ADP [cytosol] + H+ [cytosol] + 2 Phosphate [cytosol]. Phosphate transport via ABC system (uptake, periplasm) (EC 3.6.3.27), encoded by pstB [b3725] and pstC [b3727] and pstS [b3728] and pstA [b3726].
- ATP [cytosol] + H2O [cytosol] + Selenate [periplasm] => ADP [cytosol] + H+ [cytosol] + Phosphate [cytosol] + Selenate [cytosol]. Selenatenate transport via ABC system (periplasm), encoded by (cysW [b2423] and cysA [b2422] and cysP [b2425] and cysU [b2424]) or (cysW [b2423] and cysA [b2422] and sbp [b3917] and cysU [b2424]).
- Menaquinol 8 + Selenate => H2O + Menaquinone 8 + Selenite in the cytosol. Selenate reductase, encoded by ynfG [b1589] and ynfH [b1590] and ynfF [b1588] and ynfE [b1587].
- 4 Reduced glutathione + 2 H+ + Selenite => Selenodiglutathione + Oxidized glutathione + 3 H2O in the cytosol. Selenate glutathione reductase, no gene assigned.
- Selenodiglutathione + H+ + NADPH => Glutathiolselenolate + Reduced glutathione + NADP+ in the cytosol. Selenate glutathione reductase II, no gene assigned.
- Glutathiolselenolate + NADPH => Reduced glutathione + NADP+ + Selenide in the cytosol. Selenate glutathione reductase III, no gene assigned.
- Arsenate + 2 Reduced glutathione => Arsenite + Oxidized glutathione + H2O in the cytosol. Arsenate reductase (EC 1.20.4.1), encoded by grxB [b1064] and arsC [b3503].
- ATP [cytosol] + H2O [cytosol] + Selenite [periplasm] => ADP [cytosol] + H+ [cytosol] + Phosphate [cytosol] + Selenite [cytosol]. Selenite ABC transporter (periplasm), encoded by (cysW [b2423] and cysA [b2422] and cysP [b2425] and cysU [b2424]) or (cysW [b2423] and cysA [b2422] and sbp [b3917] and cysU [b2424]).
- Sulfur dioxide [periplasm] <=> Sulfur dioxide [cytosol]. SO2 transport via diffusion (periplasm), spontaneous (no gene).
- H+ [periplasm] + Sulfate [periplasm] => H+ [cytosol] + Sulfate [cytosol]. Sulfate transport in via proton symport (periplasm to cytoplasm), encoded by cysZ [b2413].
- ATP [cytosol] + H2O [cytosol] + Sulfate [periplasm] => ADP [cytosol] + H+ [cytosol] + Phosphate [cytosol] + Sulfate [cytosol]. Sulfate transport via ABC system (periplasm) (EC 3.6.3.25), encoded by (cysW [b2423] and cysU [b2424] and cysA [b2422] and cysP [b2425]) or (modB [b0764] and modC [b0765] and modA [b0763]) or (cysA [b2422] and cysW [b2423] and cysU [b2424] and sbp [b3917]).
- ATP [cytosol] + H2O [cytosol] + Thiosulfate [periplasm] => ADP [cytosol] + H+ [cytosol] + Phosphate [cytosol] + Thiosulfate [cytosol]. Thiosulfate transport via ABC system (periplasm) (EC 3.6.3.25), encoded by (cysW [b2423] and cysA [b2422] and cysU [b2424] and sbp [b3917]) or (cysA [b2422] and cysP [b2425] and cysU [b2424] and cysW [b2423]).
- ATP [cytosol] + H2O [cytosol] + Tungstate [periplasm] => ADP [cytosol] + H+ [cytosol] + Phosphate [cytosol] + Tungstate [cytosol]. Tungstate transport via ABC system (periplasm) (EC 3.6.3.55), encoded by modB [b0764] and modC [b0765] and modA [b0763].
- ATP [cytosol] + Cadmium [cytosol] + H2O [cytosol] => ADP [cytosol] + Cadmium [periplasm] + H+ [cytosol] + Phosphate [cytosol]. Cadmium (Cd+2) ABC transporter (periplasm) (EC 3.6.3.3, 3.6.3.46), encoded by zntA [b3469].
- Cadmium [periplasm] => Cadmium [cytosol]. Cadmium (+2) transport in via permease (no H+), encoded by zupT [b3040].
- Cadmium [cytosol] + H+ [periplasm] => Cadmium [periplasm] + H+ [cytosol]. Cadmium (Cd+2) transport out via proton antiport (periplasm), encoded by fieF [b3915] or zitB [b0752].
- ATP [cytosol] + Co2+ [cytosol] + H2O [cytosol] => ADP [cytosol] + Co2+ [periplasm] + H+ [cytosol] + Phosphate [cytosol]. Cobalt (Co+2) ABC transporter (periplasm), encoded by zntA [b3469].
- Co2+ [periplasm] => Co2+ [cytosol]. Cobalt transport in via permease (no H+), encoded by zupT [b3040] or corA [b3816].
- Co2+ [cytosol] + H+ [periplasm] => Co2+ [periplasm] + H+ [cytosol]. Cobalt (Co+2) transport out via proton antiport (periplasm), encoded by zitB [b0752] or fieF [b3915].
- ATP [cytosol] + H2O [cytosol] + Potassium [periplasm] => ADP [cytosol] + H+ [cytosol] + Potassium [cytosol] + Phosphate [cytosol]. Potassium ABC transporter (periplasm) (EC 3.6.3.10, 3.6.3.12), encoded by (kdpA [b0698] and kdpB [b0697] and kdpC [b0696]) or (kdpA [b0698] and kdpC [b0696] and kdpB [b0697] and kdpF [b4513]).
- H+ [periplasm] + Potassium [cytosol] => H+ [cytosol] + Potassium [periplasm]. Potassium transport out via proton antiport (periplasm), encoded by kefB [b3350] or kefC [b0047] or chaA [b1216] or mdfA [b0842].
- H+ [periplasm] + Potassium [periplasm] => H+ [cytosol] + Potassium [cytosol]. Potassium transport in via proton symport (periplasm), encoded by (trkH [b3849] and sapD [b1291] and trkA [b3290]) or kch [b1250] or (sapD [b1291] and trkG [b1363] and trkA [b3290]) or kup [b3747].
- H+ [periplasm] + Manganese [cytosol] => H+ [cytosol] + Manganese [periplasm]. Manganese (Mn+2) transport out via proton antiport (periplasm), encoded by fieF [b3915] or zitB [b0752].
- Manganese [periplasm] => Manganese [cytosol]. Manganese transport in via permease (no H+), encoded by zupT [b3040].
- ATP [cytosol] + H2O [cytosol] + Nickel [cytosol] => ADP [cytosol] + H+ [cytosol] + Nickel [periplasm] + Phosphate [cytosol]. Nickle (Ni+2) ABC transporter (periplasm) (EC 3.6.3.24), encoded by zntA [b3469].
- Nickel [periplasm] => Nickel [cytosol]. Nickel (+2) transport in via permease (no H+), encoded by corA [b3816].
- H+ [periplasm] + Nickel [cytosol] => H+ [cytosol] + Nickel [periplasm]. Nickle (Ni+2) transport out via proton antiport (periplasm), encoded by fieF [b3915] or zitB [b0752].
- ATP [cytosol] + H2O [cytosol] + Nickel [periplasm] => ADP [cytosol] + H+ [cytosol] + Nickel [cytosol] + Phosphate [cytosol]. Nickel transport via ABC system (uptake, periplasm) (EC 3.6.3.24), encoded by (nikE [b3480] and nikA [b3476] and nikD [b3479] and nikB [b3477] and nikC [b3478]) or mgtA [b4242].
- H+ [periplasm] + Nitrite [periplasm] <=> H+ [cytosol] + Nitrite [cytosol]. Nitrite transport in via proton symport, reversible (periplasm), encoded by narK [b1223] or nirC [b3367].
- Nitrite [cytosol] + Nitrate [periplasm] => Nitrite [periplasm] + Nitrate [cytosol]. Nitrate transport in via nitrite antiport (periplasm), encoded by narK [b1223] or narU [b1469].
- ATP [cytosol] + H2O [cytosol] + Zinc [cytosol] => ADP [cytosol] + H+ [cytosol] + Phosphate [cytosol] + Zinc [periplasm]. Zinc (Zn+2) ABC transporter, efflux (periplasm) (EC 3.6.3.5), encoded by zntA [b3469].
- Zinc [periplasm] => Zinc [cytosol]. Zinc transport in via permease (no H+), encoded by zupT [b3040].
- H+ [periplasm] + Zinc [cytosol] => H+ [cytosol] + Zinc [periplasm]. Zinc (Zn+2) transport out via proton antiport (periplasm), encoded by fieF [b3915] or zitB [b0752].
- ATP [cytosol] + H2O [cytosol] + Zinc [periplasm] => ADP [cytosol] + H+ [cytosol] + Phosphate [cytosol] + Zinc [cytosol]. Zinc (Zn+2) transport via ABC system (periplasm) (EC 3.6.3.5), encoded by znuB [b1859] and znuC [b1858] and znuA [b1857].

Genes: cusC, cusB, cusF, cusA, phnO, grxB, arsC, chaA, yrbG, zntA, fieF, zitB, zupT, clcA, clcB, corA, cueO, copA, pspE, fepC, fepG, fepD, fepB, fes, ssuD, feoB, mntH, nfeF, fecE, fecD, fecC, fecB, fhuC, fhuD, fhuB, tolC, fhuF, bfr, kdpA, kdpB, kdpC, kdpF, trkH, sapD, trkA, kch, trkG, kup, kefB, kefC, mdfA, mgtA, modB, modC, modA, cysA, cysW, cysU, sbp, cysP, nhaB, nhaA, amtB, nikE, nikA, nikD, nikB, nikC, narK, nirC, narU, pitA, pitB, yjbB, pstB, pstC, pstS, pstA, ynfG, ynfH, ynfF, ynfE, cysZ, znuB, znuC, znuA